One subsystem of output_orthofinder_from_CFT073 (PaulineGHG/aucomana), a genome-scale metabolic model of an organism or community that the file does not name: 3 reactions and 3 genes.

- D-ribulose 5-phosphate => H+ + formate + 1-deoxy-L-glycero-tetrulose 4-phosphate in the cytosol. 3,4-dihydroxy-2-butanone 4-phosphate synthase, encoded by UTI89_C3483.
- 5-amino-6-(D-ribitylamino)uracil + 1-deoxy-L-glycero-tetrulose 4-phosphate => H+ + 6,7-dimethyl-8-(1-D-ribityl)lumazine + phosphate + 2 H2O in the cytosol. 6,7-dimethyl-8-ribityllumazine synthase, encoded by UTI89_C0437.
- H+ + 2 6,7-dimethyl-8-(1-D-ribityl)lumazine => 5-amino-6-(D-ribitylamino)uracil + riboflavin in the cytosol. Riboflavin synthase alpha chain, encoded by (UTI89_C1853) or (UTI89_C0437).

Subsystem: flavin biosynthesis II (archaea)